Phenylalanine, tyrosine and tryptophan biosynthesis in Bacillus subtilis (strain 168)
Subsystem of Path2Models BMID000000141836, a genome-scale metabolic model of Bacillus subtilis (strain 168). It holds 29 reactions and 21 genes.
The model assigns no subsystems; reactions are grouped by the KEGG pathway of their KEGG reaction, so a group may be only a fragment of its pathway. Arrows are two-way because the pipeline did not curate directions.

1. L-serine hydro-lyase [adding 1-C-(indol-3-yl)glycerol 3-phosphate; L-tryptophan and glyceraldehyde-3-phosphate-forming] (MNXR5139_i), EC 4.2.1.20
   H2O + D-glyceraldehyde 3-phosphate + L-tryptophan zwitterion ⇌ L-serine + (1S,2R)-1-C-(indol-3-yl)glycerol 3-phosphate(2-)  (intracellular)
   Genes: trpA or trpB

2. (1S,2R)-1-C-(indol-3-yl)glycerol 3-phosphate D-glyceraldehyde-3-phosphate-lyase (MNXR5141_i), EC 4.1.2.8, 4.2.1.20
   indole + D-glyceraldehyde 3-phosphate ⇌ (1S,2R)-1-C-(indol-3-yl)glycerol 3-phosphate(2-)  (intracellular)
   Genes: trpA

3. 1-(2-Carboxyphenylamino)-1-deoxy-D-ribulose-5-phosphate carboxy-lyase(cyclizing) (MNXR3091_i), EC 4.1.1.48
   H(+) + 1-(2-carboxylatophenylamino)-1-deoxy-D-ribulose 5-phosphate(3-) ⇌ CO(2) + H2O + (1S,2R)-1-C-(indol-3-yl)glycerol 3-phosphate(2-)  (intracellular)
   Genes: trpC

4. prephenate hydro-lyase (decarboxylating; phenylpyruvate-forming) (MNXR4404_i), EC 1.3.1.12, 4.2.1.51, 4.2.1.91
   H(+) + prephenate ⇌ CO(2) + H2O + keto-phenylpyruvate  (intracellular)
   Genes: pheA

5. L-arogenate hydro-lyase (decarboxylating; L-phenylalanine-forming) (MNXR8552_i), EC 4.2.1.51, 4.2.1.91
   H(+) + L-arogenate(1-) ⇌ CO(2) + H2O + L-phenylalanine  (intracellular)
   Genes: pheA

6. Prephenate:NAD+ oxidoreductase(decarboxylating) (MNXR4402_i), EC 1.3.1.12, 1.3.1.43, 1.3.1.52
   prephenate + NAD(+) ⇌ NADH(2-) + CO(2) + 3-(4-hydroxyphenyl)pyruvate  (intracellular)
   Genes: tyrA

7. L-tyrosine:2-oxoglutarate aminotransferase (MNXR32524_i), EC 2.6.1.1, 2.6.1.5, 2.6.1.57, 2.6.1.9
   2-oxoglutarate + L-tyrosine zwitterion ⇌ 3-(4-hydroxyphenyl)pyruvate + L-glutamate  (intracellular)
   Genes: yhdR or aspB or hisC

8. Prephenate:NADP+ oxidoreductase(decarboxylating) (MNXR4403_i), EC 1.3.1.13, 1.3.1.43
   CO(2) + 3-(4-hydroxyphenyl)pyruvate + NADPH ⇌ NADP(+) + prephenate  (intracellular)
   Genes: tyrA

9. Shikimate:NADP+ 3-oxidoreductase (MNXR55917_i), EC 1.1.1.25, 1.1.1.282
   H(+) + NADPH + 3-Dehydroshikimate ⇌ NADP(+) + shikimate  (intracellular)
   Genes: aroE

10. ATP:shikimate 3-phosphotransferase (MNXR4842_i), EC 2.7.1.71
   H(+) + 3-phosphoshikimate + ADP ⇌ ATP + shikimate  (intracellular)
   Genes: aroK

11. Shikimate:pyrroloquinoline-quinone 3-oxidoreductase (MNXR59365_i), EC 1.1.5.8, 1.1.99.25
   3-Dehydroshikimate + pyrroloquinoline quinol(3-) ⇌ pyrroloquinoline quinone + shikimate  (intracellular)
   Genes: aroE

12. shikimate:NAD+ 3-oxidoreductase (MNXR56274_i), EC 1.1.1.-, 1.1.1.25, 1.1.1.282
   H(+) + NADH(2-) + 3-Dehydroshikimate ⇌ shikimate + NAD(+)  (intracellular)
   Genes: aroE

13. L-phenylalanine:NAD+ oxidoreductase (deaminating) (MNXR7121_i), EC 1.4.1.20, 1.4.1.9
   H2O + NAD(+) + L-phenylalanine ⇌ H(+) + NADH(2-) + NH4(+) + keto-phenylpyruvate  (intracellular)
   Genes: yhdR or aspB or hisC

14. chorismate pyruvate-lyase (amino-accepting; anthranilate-forming) (MNXR729_i), EC 4.1.3.27
   H(+) + anthranilate + H2O + pyruvate ⇌ NH4(+) + chorismate(2-)  (intracellular)
   Genes: trpE

15. 5-O-(1-Carboxyvinyl)-3-phosphoshikimate phosphate-lyase (chorismate-forming) (MNXR1160_i), EC 4.2.3.5
   chorismate(2-) + phosphate ⇌ 5-O-(1-carboxylatovinyl)-3-phosphonatoshikimate  (intracellular)
   Genes: aroF

16. Phosphoenolpyruvate:3-phosphoshikimate 5-O-(1-carboxyvinyl)-transferase (MNXR4464_i), EC 2.5.1.19
   3-phosphoshikimate + phosphoenolpyruvate ⇌ 5-O-(1-carboxylatovinyl)-3-phosphonatoshikimate + phosphate  (intracellular)
   Genes: aroA

17. Chorismate pyruvate-lyase (amino-accepting) (MNXR32743_i), EC 4.1.3.27
   H(+) + anthranilate + pyruvate + L-glutamate ⇌ chorismate(2-) + L-glutamine zwitterion  (intracellular)
   Genes: trpE

18. Chorismate pyruvatemutase (MNXR1159_i), EC 5.4.99.5
   chorismate(2-) ⇌ prephenate  (intracellular)
   Genes: aroH or thrR or aroX

19. L-Phenylalanine:oxygen oxidoreductase (deaminating) (MNXR10200_i), EC 1.4.3.2
   H2O + dioxygen + L-phenylalanine ⇌ NH4(+) + keto-phenylpyruvate + hydrogen peroxide  (intracellular)
   Genes: yhdR or aspB or hisC

20. L-Tyrosine:oxygen oxidoreductase (deaminating) (MNXR14134_i), EC 1.4.3.2
   H(+) + H2O + dioxygen + L-tyrosine zwitterion ⇌ H(+) + NH4(+) + 3-(4-hydroxyphenyl)pyruvate + hydrogen peroxide  (intracellular)
   Genes: yhdR or aspB or hisC

21. L-tyrosine:pyruvate aminotransferase (MNXR18726_i), EC 2.6.1.58
   pyruvate + L-tyrosine zwitterion ⇌ 3-(4-hydroxyphenyl)pyruvate + L-alanine zwitterion  (intracellular)
   Genes: yhdR or aspB or hisC

22. L-phenylalanine:pyruvate aminotransferase (MNXR8072_i), EC 2.6.1.58
   pyruvate + L-phenylalanine ⇌ keto-phenylpyruvate + L-alanine zwitterion  (intracellular)
   Genes: yhdR or aspB or hisC

23. L-Phenylalanine:2-oxoglutarate aminotransferase (MNXR32168_i), EC 2.6.1.1, 2.6.1.24, 2.6.1.42, 2.6.1.5, 2.6.1.57, 2.6.1.58, 2.6.1.60, 2.6.1.7, 2.6.1.9
   2-oxoglutarate + L-phenylalanine ⇌ keto-phenylpyruvate + L-glutamate  (intracellular)
   Genes: hisC or yhdR or aspB

24. L-serine hydro-lyase (adding indole; L-tryptophan-forming) (MNXR5140_i), EC 4.2.1.122, 4.2.1.20
   H2O + L-tryptophan zwitterion ⇌ indole + L-serine  (intracellular)
   Genes: trpB or trpA

25. Phosphoenolpyruvate:D-erythrose-4-phosphate C-(1-carboxyvinyl)transferase (phosphate hydrolysing, 2-carboxy-2-oxoethyl-forming) (MNXR1486_i), EC 2.5.1.54, 4.1.2.15
   H2O + D-erythrose 4-phosphate(2-) + phosphoenolpyruvate ⇌ 7-phospho-2-dehydro-3-deoxy-D-arabino-heptonate + phosphate  (intracellular)
   Genes: aroX

26. 2-Dehydro-3-deoxy-D-arabino-heptonate 7-phosphate phosphate-lyase (cyclyzing) (MNXR1594_i), EC 4.2.3.4, 4.6.1.3
   (-)-3-dehydroquinate + phosphate ⇌ 7-phospho-2-dehydro-3-deoxy-D-arabino-heptonate  (intracellular)
   Genes: aroB

27. N-(5-Phospho-D-ribosyl)anthranilate:pyrophosphate phosphoribosyl-transferase (MNXR55047_i), EC 2.4.2.18
   anthranilate + 5-phosphoribosyl diphosphate ⇌ diphosphate(3-) + N-(5-phosphonato-beta-D-ribosyl)anthranilate  (intracellular)
   Genes: trpD

28. N-(5-Phospho-beta-D-ribosyl)anthranilate ketol-isomerase (MNXR4422_i), EC 5.3.1.24
   N-(5-phosphonato-beta-D-ribosyl)anthranilate ⇌ 1-(2-carboxylatophenylamino)-1-deoxy-D-ribulose 5-phosphate(3-)  (intracellular)
   Genes: trpF

29. 3-Dehydroquinate hydro-lyase (MNXR55233_i), EC 4.2.1.10
   H2O + 3-Dehydroshikimate ⇌ (-)-3-dehydroquinate  (intracellular)
   Genes: aroC or yqhS